Cardiolipin Biosynthesis CL(18:1(9Z)/20:2(11Z,14Z)/20:2(11Z,14Z)/20:5(5Z,8Z,11Z,14Z,17Z)) (SMP0653842)

Organism: Rattus norvegicus
Category: Metabolite Pathway / Metabolic

Description:
Cardiolipin (CL) is an important component of the inner mitochondrial membrane where it constitutes about 20% of the total lipid composition. It is essential for the optimal function of numerous enzymes that are involved in mitochondrial energy metabolism (Wikipedia). Cardiolipin biosynthesis occurs mainly in the mitochondria, but there also exists an alternative synthesis route for CDP-diacylglycerol that takes place in the endoplasmic reticulum. This second route may supplement this pathway. All membrane-localized enzymes are coloured dark green in the image. First, dihydroxyacetone phosphate (or glycerone phosphate) from glycolysis is used by the cytosolic enzyme glycerol-3-phosphate dehydrogenase [NAD(+)] to synthesize sn-glycerol 3-phosphate. Second, the mitochondrial outer membrane enzyme glycerol-3-phosphate acyltransferase esterifies an acyl-group to the sn-1 position of sn-glycerol 3-phosphate to form 1-acyl-sn-glycerol 3-phosphate (lysophosphatidic acid or LPA). Third, the enzyme 1-acyl-sn-glycerol-3-phosphate acyltransferase converts LPA into phosphatidic acid (PA or 1,2-diacyl-sn-glycerol 3-phosphate) by esterifying an acyl-group to the sn-2 position of the glycerol backbone. PA is then transferred to the inner mitochondrial membrane to continue cardiolipin synthesis. Fourth, magnesium-dependent phosphatidate cytidylyltransferase catalyzes the conversion of PA into CDP-diacylglycerol. Fifth, CDP-diacylglycerol--glycerol-3-phosphate 3-phosphatidyltransferase synthesizes phosphatidylglycerophosphate (PGP). Sixth, phosphatidylglycerophosphatase and protein-tyrosine phosphatase dephosphorylates PGP to form phosphatidylglycerol (PG). Last, cardiolipin synthase catalyzes the synthesis of cardiolipin by transferring a phosphatidyl group from a second CDP-diacylglycerol to PG. It requires a divalent metal cation cofactor.

References:
PMID 15057822, PMID 22673903, PMID 15489334, PMID 15632090